1950508.0 (lanl/friendlyNets): One carbon pool by folate
Organism: Bacteroidales bacterium UBA3742
9 reactions and 9 genes.
The model file names no subsystems; reactions are grouped by the subsystem or pathway that their identifiers have in BiGG, VMH, KEGG or MetaCyc, so a group may be only a fragment of its pathway.

- 5-Methyltetrahydrofolate + NADP ⇌ 5-10-Methylenetetrahydrofolate + NADPH + H+ in the cytosol. 5-methyltetrahydrofolate:NADP+ oxidoreductase (EC 1.5.1.20), encoded by MDA3823444.1.
- NADP + 5-10-Methylenetetrahydrofolate ⇌ 5-10-Methenyltetrahydrofolate + NADPH in the cytosol. 5,10-methylenetetrahydrofolate:NADP+ oxidoreductase (EC 1.5.1.5), encoded by MDA3822066.1.
- H2O + 5-10-Methenyltetrahydrofolate ⇌ 10-Formyltetrahydrofolate + H+ in the cytosol. 5,10-Methenyltetrahydrofolate 5-hydrolase(decyclizing) (EC 3.5.4.9), encoded by MDA3822066.1.
- NH3 + 5-10-Methenyltetrahydrofolate → 5-Formiminotetrahydrofolate + 2 H+ in the cytosol. 5-Formiminotetrahydrofolate ammonia-lyase (cyclizing) (EC 4.3.1.4), encoded by MDA3821467.1.
- N-Formyl-GAR + 2 H+ + Tetrahydrofolate ⇌ GAR + H2O + 5-10-Methenyltetrahydrofolate in the cytosol. rxn03005 (EC 2.1.2.2), encoded by MDA3823298.1.
- H2O + 5-10-Methenyltetrahydrofolate ⇌ 5-Formyltetrahydrofolate + H+ in the cytosol. S-Aminomethyldihydrolipoylprotein:(6S)-tetrahydrofolate aminomethyltransferase (ammonia-forming) (EC 2.1.2.10), encoded by MDA3821436.1 or MDA3824309.1 or MDA3821913.1.
- Folate + NADPH + H+ → Dihydrofolate + NADP in the cytosol. Dihydrofolate:NADP+ oxidoreductase (EC 1.5.1.3), no gene assigned.
- NADPH + H+ + Dihydrofolate → NADP + Tetrahydrofolate in the cytosol. 5,6,7,8-Tetrahydrofolate:NADP+ oxidoreductase (EC 1.5.1.3), no gene assigned.
- ATP + Formate + Tetrahydrofolate → ADP + Phosphate + 10-Formyltetrahydrofolate in the cytosol. Formate:tetrahydrofolate ligase (ADP-forming) (EC 6.3.4.3), encoded by MDA3822050.1 or MDA3821852.1.